A KEGG organism pathway
Organism: Exiguobacterium antarcticum (Prokaryotes > Bacteria > Bacilli > Exiguobacterium) (part 2 of 2)
The steps and any description are KEGG's general ones. This genome's genes are matched to them by orthology.

Further reactions
Heptaprenylglycerol <=> Diacetylheptaprenylglycerol. Heptaprenylglycerol + 2 Acetyl-CoA <=> Diacetylheptaprenylglycerol + 2 CoA (R12701, EC 2.3.1.-). Catalysed by heptaprenylglycerol acetyltransferase: Eab7_2252.
Pyruvate <=> Phosphoenolpyruvate. ATP + Pyruvate <=> ADP + Phosphoenolpyruvate (R00200, EC 2.7.1.40). Catalysed by pyruvate kinase: pyk (Eab7_2057).
Pyruvate <=> Acetyl-CoA. Pyruvate + CoA + NAD+ <=> Acetyl-CoA + CO2 + NADH + H+ (R00209, EC 1.2.1.104). Catalysed by pyruvate dehydrogenase E1 component subunit alpha: pdhA (Eab7_1860); pyruvate dehydrogenase E1 component subunit beta: pdhB (Eab7_1859); dihydrolipoyl dehydrogenase: pdhD, Eab7_0888, Eab7_1857; pyruvate dehydrogenase E2 component (dihydrolipoyllysine-residue acetyltransferase): pdhC (Eab7_1858).
Pyruvate <=> Acetyl-CoA. 2 Reduced ferredoxin + Acetyl-CoA + CO2 + 2 H+ <=> 2 Oxidized ferredoxin + Pyruvate + CoA (R01196, EC 1.2.7.11). Catalysed by 2-oxoglutarate/2-oxoacid ferredoxin oxidoreductase subunit alpha: Eab7_1002; 2-oxoglutarate/2-oxoacid ferredoxin oxidoreductase subunit beta: Eab7_1003.
Dopamine <=> 3,4-Dihydroxyphenylacetaldehyde. Dopamine + H2O + Oxygen <=> 3,4-Dihydroxyphenylacetaldehyde + Ammonia + Hydrogen peroxide (R04300, EC 1.4.3.4). Catalysed by monoamine oxidase: Eab7_1342.
L-Tyrosine <=> 3-(4-Hydroxyphenyl)pyruvate. L-Tyrosine + 2-Oxoglutarate <=> 3-(4-Hydroxyphenyl)pyruvate + L-Glutamate (R00734, EC 2.6.1.1, 2.6.1.9). Catalysed by aspartate aminotransferase: aspB; histidinol-phosphate aminotransferase: Eab7_2209.
L-Tyrosine <=> 3-(4-Hydroxyphenyl)pyruvate. L-Tyrosine + H2O + NAD+ <=> 3-(4-Hydroxyphenyl)pyruvate + Ammonia + NADH + H+ (R09830, EC 1.4.1.20). Catalysed by phenylalanine dehydrogenase: pdh.
Dimethylallyl diphosphate <=> tRNA containing 6-isopentenyladenosine. Dimethylallyl diphosphate + tRNA adenine <=> Diphosphate + tRNA containing 6-isopentenyladenosine (R01122, EC 2.5.1.75). Catalysed by tRNA dimethylallyltransferase: miaA (Eab7_1050).
Dimethylallyl diphosphate <=> 1-Hydroxy-2-methyl-2-butenyl 4-diphosphate. Dimethylallyl diphosphate + 2 Oxidized ferredoxin + H2O <=> 1-Hydroxy-2-methyl-2-butenyl 4-diphosphate + 2 Reduced ferredoxin + 2 H+ (R08210, EC 1.17.7.4). Catalysed by 4-hydroxy-3-methylbut-2-en-1-yl diphosphate reductase: ispH.
Menaquinone <=> Menaquinol. Menaquinone + H+ + NADH <=> Menaquinol + NAD+ (R02964, EC 1.6.5.2). Catalysed by NAD(P)H dehydrogenase (quinone): Eab7_2566.
Phylloquinol <=> Phylloquinone. Phylloquinone + NADH + H+ <=> Phylloquinol + NAD+ (R03816, EC 1.6.5.2). Catalysed by NAD(P)H dehydrogenase (quinone): Eab7_2566.
(S)-2-Acetolactate <=> (R)-Acetoin. (S)-2-Acetolactate <=> (R)-Acetoin + CO2 (R02948, EC 4.1.1.5). Catalysed by acetolactate decarboxylase: Eab7_2108.
Diacetyl <=> (S)-Acetoin. Diacetyl + NADH + H+ <=> (S)-Acetoin + NAD+ (R09078, EC 1.1.1.304). Catalysed by meso-butanediol dehydrogenase / (S,S)-butanediol dehydrogenase / diacetyl reductase: Eab7_2794.
L-Valine <=> 3-Methyl-2-oxobutanoic acid. L-Valine + H2O + NAD+ <=> 3-Methyl-2-oxobutanoic acid + Ammonia + NADH + H+ (R01434, EC 1.4.1.9). Catalysed by leucine dehydrogenase: Eab7_0886.
L-Isoleucine <=> (S)-3-Methyl-2-oxopentanoic acid. L-Isoleucine + NAD+ + H2O <=> (S)-3-Methyl-2-oxopentanoic acid + Ammonia + NADH + H+ (R02196, EC 1.4.1.9). Catalysed by leucine dehydrogenase: Eab7_0886.
2-Oxoglutarate <=> Succinyl-CoA. 2 Reduced ferredoxin + Succinyl-CoA + CO2 + 2 H+ <=> 2 Oxidized ferredoxin + 2-Oxoglutarate + CoA (R01197, EC 1.2.7.11, 1.2.7.3). Catalysed by 2-oxoglutarate/2-oxoacid ferredoxin oxidoreductase subunit alpha: Eab7_1002; 2-oxoglutarate/2-oxoacid ferredoxin oxidoreductase subunit beta: Eab7_1003.
2-Oxoglutarate <=> Succinyl-CoA. 2-Oxoglutarate + CoA + NAD+ <=> Succinyl-CoA + CO2 + NADH + H+ (R08549, EC 1.2.1.105). Catalysed by 2-oxoglutarate dehydrogenase E1 component: odhA (Eab7_1565); dihydrolipoyl dehydrogenase: pdhD, Eab7_0888, Eab7_1857; 2-oxoglutarate dehydrogenase E2 component (dihydrolipoamide succinyltransferase): odhB (Eab7_1564).
L-Glutamate <=> 2-Oxoglutarate. 2 L-Glutamate + NADP+ <=> L-Glutamine + 2-Oxoglutarate + NADPH + H+ (R00114, EC 1.4.1.13). Catalysed by glutamate synthase (NADPH) large chain: gltA (Eab7_1578); glutamate synthase (NADPH) small chain: gltB (Eab7_1577).
L-Glutamate <=> N-Acetyl-L-glutamate. Acetyl-CoA + L-Glutamate <=> CoA + N-Acetyl-L-glutamate (R00259, EC 2.3.1.1). Catalysed by glutamate N-acetyltransferase / amino-acid N-acetyltransferase: argJ (Eab7_0543).
N-Acetyl-L-glutamate <=> N-Acetyl-L-glutamate 5-phosphate. ATP + N-Acetyl-L-glutamate <=> ADP + N-Acetyl-L-glutamate 5-phosphate (R02649, EC 2.7.2.8). Catalysed by acetylglutamate kinase: argB (Eab7_0544).
Uroporphyrinogen I <=> Coproporphyrinogen I. Uroporphyrinogen I <=> Coproporphyrinogen I + 4 CO2 (R04972, EC 4.1.1.37). Catalysed by uroporphyrinogen decarboxylase: hemE.
Heme <=> Heme O. Heme + H2O + trans,trans-Farnesyl diphosphate <=> Heme O + Diphosphate (R07411, EC 2.5.1.141). Catalysed by heme o synthase: ctaB (Eab7_1840).
Heme O <=> Heme A. Heme O + H2O + 2 Acceptor <=> Heme A + 2 Reduced acceptor (R07412, EC 1.17.99.9). Catalysed by heme a synthase: ctaA (Eab7_1841).
Heme <=> 5-Oxo-delta-bilirubin. Heme + 5 Reduced acceptor + 4 Oxygen <=> 5-Oxo-delta-bilirubin + Fe2+ + Formaldehyde + 5 Acceptor + 4 H2O (R10468, EC 1.14.99.48). Catalysed by heme oxygenase (staphylobilin-producing): Eab7_1452, Eab7_2788.
3-Phospho-D-glycerate <=> 3-Phospho-D-glyceroyl phosphate. ATP + 3-Phospho-D-glycerate <=> ADP + 3-Phospho-D-glyceroyl phosphate (R01512, EC 2.7.2.3). Catalysed by phosphoglycerate kinase: pgk (Eab7_2239).
3-Phospho-D-glycerate <=> 3-Phosphonooxypyruvate. 3-Phospho-D-glycerate + NAD+ <=> 3-Phosphonooxypyruvate + NADH + H+ (R01513, EC 1.1.1.95). Catalysed by D-3-phosphoglycerate dehydrogenase / 2-oxoglutarate reductase: serA (Eab7_1551).
L-Serine <=> Pyruvate. L-Serine <=> Pyruvate + Ammonia (R00220, EC 4.3.1.17). Catalysed by L-serine dehydratase: Eab7_1764, Eab7_1765.
L-Cystathionine <=> L-Cysteine. L-Cystathionine + H2O <=> L-Cysteine + Ammonia + 2-Oxobutanoate (R01001, EC 4.4.1.1). Catalysed by cystathionine gamma-lyase / homocysteine desulfhydrase: Eab7_2188.
L-Cystathionine <=> L-Homocysteine. L-Cystathionine + H2O <=> L-Homocysteine + Ammonia + Pyruvate (R01286, EC 4.4.1.13). Catalysed by cysteine-S-conjugate beta-lyase: Eab7_1586.
2-Oxo-5-methylthiopentanoic acid <=> Homomethionine. 2-Oxo-5-methylthiopentanoic acid + L-Amino acid <=> Homomethionine + 2-Oxo acid (R08622, EC 2.6.1.-). Catalysed by branched-chain amino acid aminotransferase: ilvK.
L-Homocysteine <=> L-Methionine. S-Methyl-L-methionine + L-Homocysteine <=> 2 L-Methionine (R11063, EC 2.1.1.10). Catalysed by homocysteine S-methyltransferase: Eab7_2801.
D-Glycerate <=> 2-Phospho-D-glycerate. D-Glycerate + ATP <=> 2-Phospho-D-glycerate + ADP (R08572, EC 2.7.1.165). Catalysed by glycerate 2-kinase: Eab7_2398.
2-Phospho-D-glycerate <=> Phosphoenolpyruvate. 2-Phospho-D-glycerate <=> Phosphoenolpyruvate + H2O (R00658, EC 4.2.1.11). Catalysed by enolase 1/2/3: eno (Eab7_2236).
2-Phospho-D-glycerate <=> 3-Phospho-D-glycerate (R01518, EC 5.4.2.11, 5.4.2.12). Catalysed by 2,3-bisphosphoglycerate-dependent phosphoglycerate mutase: Eab7_2815; 2,3-bisphosphoglycerate-independent phosphoglycerate mutase: gpmI (Eab7_2237).
Ammonia <=> L-Glutamine. L-Glutamine + H2O <=> L-Glutamate + Ammonia (R00256, EC 3.5.1.2, 6.3.5.5). Catalysed by glutaminase: glsA (Eab7_0449); carbamoyl-phosphate synthase large subunit: carB, Eab7_2419; carbamoyl-phosphate synthase small subunit: carA, pyrAA; phosphoribosylformylglycinamidine synthase subunit PurQ / glutaminase: purQ (Eab7_0428).
L-Proline <=> (S)-1-Pyrroline-5-carboxylate. L-Proline + NAD+ <=> (S)-1-Pyrroline-5-carboxylate + NADH + H+ (R01248, EC 1.5.1.2). Catalysed by pyrroline-5-carboxylate reductase: Eab7_2709.
L-Proline <=> (S)-1-Pyrroline-5-carboxylate. L-Proline + NADP+ <=> (S)-1-Pyrroline-5-carboxylate + NADPH + H+ (R01251, EC 1.5.1.2). Catalysed by pyrroline-5-carboxylate reductase: Eab7_2709.
L-Proline <=> (S)-1-Pyrroline-5-carboxylate. L-Proline + Quinone <=> (S)-1-Pyrroline-5-carboxylate + Hydroquinone (R01253, EC 1.5.5.2). Catalysed by proline dehydrogenase: fadM (Eab7_0421), Eab7_2200.
ATP + Glycerol <=> ADP + sn-Glycerol 3-phosphate (R00847, EC 2.7.1.30). Catalysed by glycerol kinase: glpK1 (Eab7_0688), glpK2 (Eab7_1063).
Links Glycerol and Glycerone. Glycerol + NAD+ <=> Glycerone + NADH + H+ (R01034, EC 1.1.1.6). Catalysed by glycerol dehydrogenase: Eab7_1137.
Links D-Glyceraldehyde and D-Glycerate. D-Glyceraldehyde + NAD+ + H2O <=> D-Glycerate + NADH + H+ (R01752, EC 1.2.1.3). Catalysed by aldehyde dehydrogenase (NAD+): dhaS, Eab7_0565.
CDP-diacylglycerol <=> Phosphatidylserine. CDP-diacylglycerol + L-Serine <=> CMP + Phosphatidylserine (R01800, EC 2.7.8.8). Catalysed by CDP-diacylglycerol---serine O-phosphatidyltransferase: pssA (Eab7_0716).
Phosphatidylserine <=> Phosphatidylethanolamine. Phosphatidylserine <=> Phosphatidylethanolamine + CO2 (R02055, EC 4.1.1.65). Catalysed by phosphatidylserine decarboxylase: psd (Eab7_0733).
Phosphatidate <=> CDP-diacylglycerol. CTP + Phosphatidate <=> Diphosphate + CDP-diacylglycerol (R01799, EC 2.7.7.41). Catalysed by phosphatidate cytidylyltransferase: cdsA (Eab7_1697).
Phosphatidate <=> 1-Acyl-sn-glycerol 3-phosphate. Phosphatidate + CoA <=> 1-Acyl-sn-glycerol 3-phosphate + Acyl-CoA (R02241, EC 2.3.1.51). Catalysed by 1-acyl-sn-glycerol-3-phosphate acyltransferase: plsC (Eab7_0588), Eab7_1657.
1,2-Diacyl-sn-glycerol <=> Phosphatidate. ATP + 1,2-Diacyl-sn-glycerol <=> ADP + Phosphatidate (R02240, EC 2.7.1.107). Catalysed by diacylglycerol kinase (ATP): Eab7_2352.
ADP <=> ATP. ATP + NDP <=> ADP + Nucleoside triphosphate (R00331, EC 2.7.4.6). Catalysed by nucleoside-diphosphate kinase: ndk (Eab7_1647).
L-Ornithine <=> L-Glutamate 5-semialdehyde. L-Ornithine + 2-Oxoglutarate <=> L-Glutamate 5-semialdehyde + L-Glutamate (R00667, EC 2.6.1.13). Catalysed by ornithine--oxo-acid transaminase: rocD (Eab7_0481).
N-Acetyl-L-glutamate 5-semialdehyde <=> N-Acetyl-L-glutamate 5-phosphate. N-Acetyl-L-glutamate 5-semialdehyde + Orthophosphate + NADP+ <=> N-Acetyl-L-glutamate 5-phosphate + NADPH + H+ (R03443, EC 1.2.1.38). Catalysed by N-acetyl-gamma-glutamyl-phosphate reductase: argC (Eab7_0542).
S-Adenosylmethioninamine + Putrescine <=> Spermidine. S-Adenosylmethioninamine + Putrescine <=> 5'-Methylthioadenosine + Spermidine (R01920, EC 2.5.1.16). Catalysed by spermidine synthase: speE (Eab7_0236).
sn-Glycerol 3-phosphate <=> Glycerone phosphate. sn-Glycerol 3-phosphate + NAD+ <=> Glycerone phosphate + NADH + H+ (R00842, EC 1.1.1.94). Catalysed by glycerol-3-phosphate dehydrogenase (NAD(P)+): gpsA (Eab7_1654).
sn-Glycerol 3-phosphate <=> Glycerone phosphate. sn-Glycerol 3-phosphate + NADP+ <=> Glycerone phosphate + NADPH + H+ (R00844, EC 1.1.1.94). Catalysed by glycerol-3-phosphate dehydrogenase (NAD(P)+): gpsA.
sn-Glycerol 3-phosphate <=> Glycerone phosphate. sn-Glycerol 3-phosphate + FAD <=> Glycerone phosphate + FADH2 (R00848, EC 1.1.5.3). Catalysed by glycerol-3-phosphate dehydrogenase: glpD (Eab7_0193), glpD (Eab7_0689).
sn-Glycerol 3-phosphate <=> 1-Acyl-sn-glycerol 3-phosphate. Acyl phosphate + sn-Glycerol 3-phosphate <=> 1-Acyl-sn-glycerol 3-phosphate + Orthophosphate (R12241, EC 2.3.1.275). Catalysed by acyl phosphate:glycerol-3-phosphate acyltransferase: plsY (Eab7_1111).
D-Ribulose 5-phosphate <=> D-Xylulose 5-phosphate (R01529, EC 5.1.3.1). Catalysed by ribulose-phosphate 3-epimerase: rpe (Eab7_1771).
2-Polyprenyl-6-methoxy-1,4-benzoquinone <=> 2-Polyprenyl-3-methyl-6-methoxy-1,4-benzoquinone. 2-Polyprenyl-6-methoxy-1,4-benzoquinone + S-Adenosyl-L-methionine <=> 2-Polyprenyl-3-methyl-6-methoxy-1,4-benzoquinone + S-Adenosyl-L-homocysteine (R08774). Catalysed by demethylmenaquinone methyltransferase / 2-methoxy-6-polyprenyl-1,4-benzoquinol methylase: Eab7_1649.
D-Fructose 6-phosphate <=> D-Fructose 1,6-bisphosphate. ATP + D-Fructose 6-phosphate <=> ADP + D-Fructose 1,6-bisphosphate (R00756, EC 2.7.1.11). Catalysed by 6-phosphofructokinase 1: pfkA (Eab7_2058).
D-Fructose 1,6-bisphosphate <=> Glycerone phosphate + D-Glyceraldehyde 3-phosphate (R01068, EC 4.1.2.13). Catalysed by fructose-bisphosphate aldolase, class II: Eab7_2540.
D-Glyceraldehyde 3-phosphate <=> Glycerone phosphate (R01015, EC 5.3.1.1). Catalysed by triosephosphate isomerase (TIM): tpiA (Eab7_2238).
D-Glyceraldehyde 3-phosphate <=> 3-Phospho-D-glyceroyl phosphate. D-Glyceraldehyde 3-phosphate + Orthophosphate + NAD+ <=> 3-Phospho-D-glyceroyl phosphate + NADH + H+ (R01061, EC 1.2.1.12, 1.2.1.59). Catalysed by glyceraldehyde 3-phosphate dehydrogenase (phosphorylating): gap (Eab7_2240); glyceraldehyde-3-phosphate dehydrogenase (NAD(P)+) (phosphorylating): Eab7_2045.
D-Glyceraldehyde 3-phosphate <=> 3-Phospho-D-glyceroyl phosphate. D-Glyceraldehyde 3-phosphate + Orthophosphate + NADP+ <=> 3-Phospho-D-glyceroyl phosphate + NADPH + H+ (R01063, EC 1.2.1.59). Catalysed by glyceraldehyde-3-phosphate dehydrogenase (NAD(P)+) (phosphorylating): Eab7_2045.
D-Glyceraldehyde 3-phosphate + D-Fructose 6-phosphate <=> D-Erythrose 4-phosphate + D-Xylulose 5-phosphate. D-Fructose 6-phosphate + D-Glyceraldehyde 3-phosphate <=> D-Erythrose 4-phosphate + D-Xylulose 5-phosphate (R01067, EC 2.2.1.1). Catalysed by transketolase: Eab7_1070.
D-Glyceraldehyde 3-phosphate + Sedoheptulose 7-phosphate <=> D-Xylulose 5-phosphate + D-Ribose 5-phosphate. Sedoheptulose 7-phosphate + D-Glyceraldehyde 3-phosphate <=> D-Ribose 5-phosphate + D-Xylulose 5-phosphate (R01641, EC 2.2.1.1). Catalysed by transketolase: Eab7_1070.
D-Ribose 5-phosphate <=> 5-Phospho-alpha-D-ribose 1-diphosphate. ATP + D-Ribose 5-phosphate <=> AMP + 5-Phospho-alpha-D-ribose 1-diphosphate (R01049, EC 2.7.6.1). Catalysed by ribose-phosphate pyrophosphokinase: prs (Eab7_0043).
D-Ribose 5-phosphate <=> D-Ribulose 5-phosphate (R01056, EC 5.3.1.6). Catalysed by ribose 5-phosphate isomerase A: rpiA (Eab7_1124); ribose 5-phosphate isomerase B: Eab7_2503.
D-Glyceraldehyde 3-phosphate + Sedoheptulose 7-phosphate <=> D-Erythrose 4-phosphate + D-Fructose 6-phosphate. Sedoheptulose 7-phosphate + D-Glyceraldehyde 3-phosphate <=> D-Erythrose 4-phosphate + D-Fructose 6-phosphate (R08575, EC 2.2.1.2). Catalysed by transaldolase: tal (Eab7_2539).
D-Fructose 6-phosphate <=> D-Fructose 1,6-bisphosphate. D-Fructose 1,6-bisphosphate + H2O <=> D-Fructose 6-phosphate + Orthophosphate (R00762, EC 3.1.3.11). Catalysed by fructose-1,6-bisphosphatase II: Eab7_2170, Eab7_2537.
2-Oxoadipate <=> Glutaryl-CoA. 2-Oxoadipate + CoA + NAD+ <=> Glutaryl-CoA + CO2 + NADH + H+ (R01933, EC 1.2.1.-). Catalysed by dihydrolipoyl dehydrogenase: pdhD, Eab7_0888, Eab7_1857; 2-oxoglutarate dehydrogenase E2 component (dihydrolipoamide succinyltransferase): odhB.
Indole <=> L-Tryptophan. L-Serine + Indole <=> L-Tryptophan + H2O (R00674, EC 4.2.1.20). Catalysed by tryptophan synthase alpha chain: trpA; tryptophan synthase beta chain: trpB.
S-Adenosyl-L-methionine <=> S-Adenosylmethioninamine. S-Adenosyl-L-methionine + H+ <=> S-Adenosylmethioninamine + CO2 (R00178, EC 4.1.1.50). Catalysed by S-adenosylmethionine decarboxylase: speH (Eab7_2044).
L-Arginine <=> Urea + L-Ornithine. L-Arginine + H2O <=> L-Ornithine + Urea (R00551, EC 3.5.3.1). Catalysed by arginase: rocF (Eab7_0136).
L-Arginine <=> Agmatine. L-Arginine <=> Agmatine + CO2 (R00566, EC 4.1.1.19). Catalysed by arginine decarboxylase: Eab7_1855.
Agmatine <=> Putrescine. Agmatine + H2O <=> Putrescine + Urea (R01157, EC 3.5.3.11). Catalysed by agmatinase: speB (Eab7_0237).
Isocitrate <=> Oxalosuccinate. Isocitrate + NADP+ <=> Oxalosuccinate + NADPH + H+ (R01899, EC 1.1.1.42). Catalysed by isocitrate dehydrogenase: icd (Eab7_2054).
Oxalosuccinate <=> 2-Oxoglutarate. Oxalosuccinate <=> 2-Oxoglutarate + CO2 (R00268, EC 1.1.1.42). Catalysed by isocitrate dehydrogenase: icd.
(S)-Malate <=> Oxaloacetate. (S)-Malate + Quinone <=> Oxaloacetate + Hydroquinone (R00361, EC 1.1.5.4). Catalysed by malate dehydrogenase (quinone): mqo (Eab7_2812).
(S)-Malate <=> Fumarate. (S)-Malate <=> Fumarate + H2O (R01082, EC 4.2.1.2). Catalysed by fumarate hydratase, class II: fumC (Eab7_1595).
D-Glucose 1-phosphate <=> alpha-D-Glucose 6-phosphate (R00959, EC 5.4.2.2). Catalysed by phosphoglucomutase: pgcA (Eab7_0647).
alpha-D-Glucose 6-phosphate <=> beta-D-Glucose 6-phosphate (R02739, EC 5.3.1.9). Catalysed by glucose-6-phosphate isomerase: pgi (Eab7_2135).
6-Phospho-D-gluconate <=> D-Ribulose 5-phosphate. 6-Phospho-D-gluconate + NADP+ <=> D-Ribulose 5-phosphate + CO2 + NADPH + H+ (R01528, EC 1.1.1.44). Catalysed by 6-phosphogluconate dehydrogenase: Eab7_2808.
6-Phospho-D-gluconate <=> D-Ribulose 5-phosphate. 6-Phospho-D-gluconate + NAD+ <=> D-Ribulose 5-phosphate + CO2 + NADH + H+ (R10221, EC 1.1.1.343). Catalysed by 6-phosphogluconate dehydrogenase: Eab7_2808.
alpha-D-Glucose 6-phosphate <=> beta-D-Fructose 6-phosphate (R02740, EC 5.3.1.9). Catalysed by glucose-6-phosphate isomerase: pgi.
alpha-D-Glucose 6-phosphate <=> D-Fructose 6-phosphate (R13199, EC 5.3.1.9). Catalysed by glucose-6-phosphate isomerase: pgi.
D-Glucose 1-phosphate <=> D-Glucose 6-phosphate (R08639, EC 5.4.2.2). Catalysed by phosphoglucomutase: pgcA.
D-Glucose 6-phosphate <=> D-Glucose. ATP + D-Glucose <=> ADP + D-Glucose 6-phosphate (R00299, EC 2.7.1.2). Catalysed by glucokinase: glcK (Eab7_0843).
D-Gluconic acid <=> 6-Phospho-D-gluconate. ATP + D-Gluconic acid <=> ADP + 6-Phospho-D-gluconate (R01737, EC 2.7.1.12). Catalysed by gluconokinase: Eab7_2806.
D-Glucose 6-phosphate <=> D-Fructose 6-phosphate (R00771, EC 5.3.1.9). Catalysed by glucose-6-phosphate isomerase: pgi.
1D-myo-Inositol 3-phosphate <=> myo-Inositol. 1D-myo-Inositol 3-phosphate + H2O <=> myo-Inositol + Orthophosphate (R01187, EC 3.1.3.25). Catalysed by myo-inositol-1(or 4)-monophosphatase: suhB (Eab7_1852).
Starch <=> D-Glucose 1-phosphate. Starch + Orthophosphate <=> Amylose + D-Glucose 1-phosphate (R02111, EC 2.4.1.1). Catalysed by glycogen phosphorylase: Eab7_0645; pullulanase: Eab7_0785, Eab7_2110, Eab7_2664.
Starch <=> Maltose + Dextrin. Starch <=> Dextrin + Maltose (R02112, EC 3.2.1.1, 3.2.1.133). Catalysed by alpha-amylase: amyL (Eab7_0827), Eab7_0947; cyclomaltodextrinase / maltogenic alpha-amylase / neopullulanase: Eab7_0721, Eab7_0725, Eab7_1553.
Maltodextrin <=> Maltose. Maltodextrin + H2O <=> Maltose (R11262, EC 3.2.1.1, 3.2.1.133). Catalysed by alpha-amylase: amyL, Eab7_0947; cyclomaltodextrinase / maltogenic alpha-amylase / neopullulanase: Eab7_0721, Eab7_0725, Eab7_1553.
Succinate <=> Succinyl-CoA. ATP + Succinate + CoA <=> ADP + Orthophosphate + Succinyl-CoA (R00405, EC 6.2.1.5). Catalysed by succinyl-CoA synthetase alpha subunit: sucD (Eab7_1741); succinyl-CoA synthetase beta subunit: sucC (Eab7_1742).
Succinate <=> Fumarate. Quinone + Succinate <=> Hydroquinone + Fumarate (R02164, EC 1.3.5.1). Catalysed by succinate dehydrogenase flavoprotein subunit: sdhA (Eab7_2004); succinate dehydrogenase iron-sulfur subunit: sdhB (Eab7_2003); succinate dehydrogenase cytochrome b subunit: Eab7_2005.
Fe-coproporphyrin III <=> Coproporphyrin III. Fe-coproporphyrin III + 2 H+ <=> Coproporphyrin III + Fe2+ (R11329, EC 4.99.1.9). Catalysed by protoporphyrin/coproporphyrin ferrochelatase: hemH.
Aminofructose 6-phosphate <=> Iminoerythrose 4-phosphate. Aminofructose 6-phosphate + D-Ribose 5-phosphate <=> Iminoerythrose 4-phosphate + Sedoheptulose 7-phosphate (R06590, EC 2.2.1.1). Catalysed by transketolase: Eab7_1070.
4,4'-Diaponeurosporene <=> 4,4'-Diaponeurosporenic acid. 4,4'-Diaponeurosporene + 3 Reduced acceptor + 3 Oxygen <=> 4,4'-Diaponeurosporenic acid + 3 Acceptor + 4 H2O (R07654). Catalysed by diapolycopene oxygenase: Eab7_0711.
4,4'-Diaponeurosporene <=> 4,4'-Diapolycopene. 4,4'-Diaponeurosporene + FAD <=> 4,4'-Diapolycopene + FADH2 (R09746, EC 1.3.8.2). Catalysed by 4,4'-diapophytoene desaturase: Eab7_0708.
4,4'-Diapolycopene <=> 4,4'-Diapolycopenedial. 4,4'-Diapolycopene + 4 Reduced acceptor + 4 Oxygen <=> 4,4'-Diapolycopenedial + 4 Acceptor + 6 H2O (R09671, EC 1.14.99.44). Catalysed by diapolycopene oxygenase: Eab7_0711.
AMP <=> ADP. ATP + AMP <=> 2 ADP (R00127, EC 2.7.4.3). Catalysed by adenylate kinase: adk (Eab7_0119).
IMP <=> 1-(5'-Phosphoribosyl)-5-formamido-4-imidazolecarboxamide. IMP + H2O <=> 1-(5'-Phosphoribosyl)-5-formamido-4-imidazolecarboxamide (R01127, EC 3.5.4.10). Catalysed by phosphoribosylaminoimidazolecarboxamide formyltransferase / IMP cyclohydrolase: purH (Eab7_0433).
IMP <=> Xanthosine 5'-phosphate. IMP + NAD+ + H2O <=> Xanthosine 5'-phosphate + NADH + H+ (R01130, EC 1.1.1.205). Catalysed by IMP dehydrogenase: guaB (Eab7_0009).
Xanthosine 5'-phosphate <=> Xanthine. Xanthosine 5'-phosphate + Diphosphate <=> Xanthine + 5-Phospho-alpha-D-ribose 1-diphosphate (R02142, EC 2.4.2.22, 2.4.2.8). Catalysed by hypoxanthine phosphoribosyltransferase: hprT (Eab7_0052), hprT (Eab7_0864); xanthine phosphoribosyltransferase: xpt (Eab7_0207).
Xanthosine 5'-phosphate <=> Xanthosine. Xanthosine 5'-phosphate + H2O <=> Xanthosine + Orthophosphate (R02719, EC 3.1.3.5). Catalysed by 5'-nucleotidase: Eab7_2176.
Xanthosine <=> Xanthine. Xanthosine + Orthophosphate <=> Xanthine + alpha-D-Ribose 1-phosphate (R02297, EC 2.4.2.1). Catalysed by purine-nucleoside phosphorylase: Eab7_0975; purine-nucleoside phosphorylase: deoD (Eab7_0564).
L-Asparagine <=> L-Aspartate. ATP + L-Aspartate + Ammonia <=> AMP + Diphosphate + L-Asparagine (R00483, EC 6.3.1.1). Catalysed by aspartate--ammonia ligase: asnA (Eab7_0556).
L-Asparagine <=> L-Aspartate. L-Asparagine + H2O <=> L-Aspartate + Ammonia (R00485, EC 3.5.1.1). Catalysed by L-asparaginase: ansA (Eab7_1661).
(S)-Lactate <=> Pyruvate. (S)-Lactate + NAD+ <=> Pyruvate + NADH + H+ (R00703, EC 1.1.1.27). Catalysed by L-lactate dehydrogenase: ldh (Eab7_0839).
Ethanol <=> Acetaldehyde. Ethanol + NAD+ <=> Acetaldehyde + NADH + H+ (R00754, EC 1.1.1.1). Catalysed by S-(hydroxymethyl)glutathione dehydrogenase / alcohol dehydrogenase: Eab7_2052; acetaldehyde dehydrogenase / alcohol dehydrogenase: Eab7_1181.
5-Phosphoribosylamine <=> 5-Phospho-alpha-D-ribose 1-diphosphate. 5-Phosphoribosylamine + Diphosphate + L-Glutamate <=> L-Glutamine + 5-Phospho-alpha-D-ribose 1-diphosphate + H2O (R01072, EC 2.4.2.14). Catalysed by amidophosphoribosyltransferase: purF (Eab7_0430).
L-Leucine <=> 4-Methyl-2-oxopentanoate. L-Leucine + H2O + NAD+ <=> 4-Methyl-2-oxopentanoate + Ammonia + NADH + H+ (R01088, EC 1.4.1.9). Catalysed by leucine dehydrogenase: Eab7_0886.
L-Leucine <=> 4-Methyl-2-oxopentanoate. L-Leucine + 2-Oxoglutarate <=> 4-Methyl-2-oxopentanoate + L-Glutamate (R01090, EC 2.6.1.42). Catalysed by branched-chain amino acid aminotransferase: ilvK.
alpha-D-Glucose <=> beta-D-Glucose (R01602, EC 5.1.3.3). Catalysed by aldose 1-epimerase: galM (Eab7_0257), galM (Eab7_0355).
beta-D-Glucose <=> beta-D-Glucose 6-phosphate. ATP + beta-D-Glucose <=> ADP + beta-D-Glucose 6-phosphate (R01600, EC 2.7.1.2). Catalysed by glucokinase: glcK.
Apo-[acyl-carrier protein] <=> Acyl-carrier protein. CoA + Apo-[acyl-carrier protein] <=> Adenosine 3',5'-bisphosphate + Acyl-carrier protein (R01625, EC 2.7.8.7). Catalysed by holo-[acyl-carrier protein] synthase: acpS (Eab7_2620).
alpha-D-Glucose <=> alpha-D-Glucose 6-phosphate. ATP + alpha-D-Glucose <=> ADP + alpha-D-Glucose 6-phosphate (R01786, EC 2.7.1.2). Catalysed by glucokinase: glcK.
N-Acetylornithine <=> N-Acetyl-L-glutamate 5-semialdehyde. N-Acetylornithine + 2-Oxoglutarate <=> N-Acetyl-L-glutamate 5-semialdehyde + L-Glutamate (R02283, EC 2.6.1.11). Catalysed by acetylornithine/N-succinyldiaminopimelate aminotransferase: argD (Eab7_0545).
Prunasin <=> Mandelonitrile. Prunasin + H2O <=> Mandelonitrile + D-Glucose (R02558, EC 3.2.1.21). Catalysed by beta-glucosidase: Eab7_2821; beta-glucosidase: bglA.
N6-Acetyl-LL-2,6-diaminoheptanedioate <=> LL-2,6-Diaminoheptanedioate. N6-Acetyl-LL-2,6-diaminoheptanedioate + H2O <=> Acetate + LL-2,6-Diaminoheptanedioate (R02733, EC 3.5.1.47). Catalysed by N-acetyldiaminopimelate deacetylase: Eab7_1869.
Prunasin <=> Amygdalin. Prunasin + D-Glucose <=> Amygdalin + H2O (R02985, EC 3.2.1.21). Catalysed by beta-glucosidase: Eab7_2821; beta-glucosidase: bglA.
(S)-3-Hydroxybutanoyl-CoA <=> Crotonoyl-CoA. (S)-3-Hydroxybutanoyl-CoA <=> Crotonoyl-CoA + H2O (R03026, EC 4.2.1.150). Catalysed by short-chain-enoyl-CoA hydratase: yngF (Eab7_0374).
Links (S)-2-Methylbutanoyl-CoA and CoA. (S)-2-Methylbutanoyl-CoA + Enzyme N6-(dihydrolipoyl)lysine <=> CoA + [Dihydrolipoyllysine-residue (2-methylpropanoyl)transferase] S-(2-methylbutanoyl)dihydrolipoyllysine (R03174, EC 2.3.1.168). Catalysed by 2-oxoisovalerate dehydrogenase E2 component (dihydrolipoyl transacylase): pdhC (Eab7_0359), Eab7_0891.
(S,S)-Butane-2,3-diol <=> (S)-Acetoin. (S,S)-Butane-2,3-diol + NAD+ <=> (S)-Acetoin + NADH + H+ (R03707, EC 1.1.1.76). Catalysed by meso-butanediol dehydrogenase / (S,S)-butanediol dehydrogenase / diacetyl reductase: Eab7_2794.
5-Phosphoribosylamine <=> 5'-Phosphoribosylglycinamide. ATP + 5-Phosphoribosylamine + Glycine <=> ADP + Orthophosphate + 5'-Phosphoribosylglycinamide (R04144, EC 6.3.4.13). Catalysed by phosphoribosylamine---glycine ligase: purD (Eab7_0434).
5'-Phosphoribosylglycinamide <=> 5'-Phosphoribosyl-N-formylglycinamide. 10-Formyltetrahydrofolate + 5'-Phosphoribosylglycinamide <=> Tetrahydrofolate + 5'-Phosphoribosyl-N-formylglycinamide (R04325, EC 2.1.2.2). Catalysed by phosphoribosylglycinamide formyltransferase 1: purN (Eab7_0432).
5'-Phosphoribosyl-N-formylglycinamide <=> 2-(Formamido)-N1-(5'-phosphoribosyl)acetamidine. ATP + 5'-Phosphoribosyl-N-formylglycinamide + L-Glutamine + H2O <=> ADP + Orthophosphate + 2-(Formamido)-N1-(5'-phosphoribosyl)acetamidine + L-Glutamate (R04463, EC 6.3.5.3). Catalysed by phosphoribosylformylglycinamidine synthase subunit PurS: Eab7_0427; phosphoribosylformylglycinamidine synthase subunit PurQ / glutaminase: purQ; phosphoribosylformylglycinamidine synthase subunit PurL: purL (Eab7_0429).
2-(Formamido)-N1-(5'-phosphoribosyl)acetamidine <=> Aminoimidazole ribotide. ATP + 2-(Formamido)-N1-(5'-phosphoribosyl)acetamidine <=> ADP + Orthophosphate + Aminoimidazole ribotide (R04208, EC 6.3.3.1). Catalysed by phosphoribosylformylglycinamidine cyclo-ligase: purM (Eab7_0431).
Aminoimidazole ribotide <=> 5-Carboxyamino-1-(5-phospho-D-ribosyl)imidazole. ATP + Aminoimidazole ribotide + HCO3- <=> ADP + Orthophosphate + 5-Carboxyamino-1-(5-phospho-D-ribosyl)imidazole (R07404, EC 6.3.4.18). Catalysed by 5-(carboxyamino)imidazole ribonucleotide synthase: purK (Eab7_0424).
5-Carboxyamino-1-(5-phospho-D-ribosyl)imidazole <=> 1-(5-Phospho-D-ribosyl)-5-amino-4-imidazolecarboxylate (R07405, EC 5.4.99.18). Catalysed by 5-(carboxyamino)imidazole ribonucleotide mutase: purE (Eab7_0423).
1-(5-Phospho-D-ribosyl)-5-amino-4-imidazolecarboxylate <=> 1-(5'-Phosphoribosyl)-5-amino-4-(N-succinocarboxamide)-imidazole. ATP + 1-(5-Phospho-D-ribosyl)-5-amino-4-imidazolecarboxylate + L-Aspartate <=> ADP + Orthophosphate + 1-(5'-Phosphoribosyl)-5-amino-4-(N-succinocarboxamide)-imidazole (R04591, EC 6.3.2.6). Catalysed by phosphoribosylaminoimidazole-succinocarboxamide synthase: purC (Eab7_0426).
1-(5'-Phosphoribosyl)-5-amino-4-(N-succinocarboxamide)-imidazole <=> 1-(5'-Phosphoribosyl)-5-amino-4-imidazolecarboxamide. 1-(5'-Phosphoribosyl)-5-amino-4-(N-succinocarboxamide)-imidazole <=> Fumarate + 1-(5'-Phosphoribosyl)-5-amino-4-imidazolecarboxamide (R04559, EC 4.3.2.2). Catalysed by adenylosuccinate lyase: purB (Eab7_0425).
1-(5'-Phosphoribosyl)-5-amino-4-imidazolecarboxamide <=> 1-(5'-Phosphoribosyl)-5-formamido-4-imidazolecarboxamide. 10-Formyltetrahydrofolate + 1-(5'-Phosphoribosyl)-5-amino-4-imidazolecarboxamide <=> Tetrahydrofolate + 1-(5'-Phosphoribosyl)-5-formamido-4-imidazolecarboxamide (R04560, EC 2.1.2.3). Catalysed by phosphoribosylaminoimidazolecarboxamide formyltransferase / IMP cyclohydrolase: purH.
2-Octaprenyl-6-methoxy-1,4-benzoquinone <=> 2-Octaprenyl-3-methyl-6-methoxy-1,4-benzoquinone. 2-Octaprenyl-6-methoxy-1,4-benzoquinone + S-Adenosyl-L-methionine <=> 2-Octaprenyl-3-methyl-6-methoxy-1,4-benzoquinone + S-Adenosyl-L-homocysteine (R04990). Catalysed by demethylmenaquinone methyltransferase / 2-methoxy-6-polyprenyl-1,4-benzoquinol methylase: Eab7_1649.
meso-2,3-Butanediol <=> (R)-Acetoin. meso-2,3-Butanediol + NAD+ <=> (R)-Acetoin + NADH + H+ (R10505, EC 1.1.1.-). Catalysed by meso-butanediol dehydrogenase / (S,S)-butanediol dehydrogenase / diacetyl reductase: Eab7_2794.
Links Sinigrin and Sinigrin-6-phosphate. Sinigrin + Protein N(pi)-phospho-L-histidine <=> Sinigrin-6-phosphate + Protein histidine (R13791, EC 2.7.1.-). Catalysed by beta-glucoside PTS system EIICBA component: bglP (Eab7_1349).
UDP-glucose <=> D-Glucose 1-phosphate. UTP + D-Glucose 1-phosphate <=> Diphosphate + UDP-glucose (R00289, EC 2.7.7.9). Catalysed by UTP--glucose-1-phosphate uridylyltransferase: Eab7_2428, Eab7_2442.
D-Fructose <=> D-Fructose 6-phosphate. ATP + D-Fructose <=> ADP + D-Fructose 6-phosphate (R00760, EC 2.7.1.4). Catalysed by fructokinase: Eab7_2726.
Sucrose <=> D-Fructose. Sucrose + H2O <=> D-Fructose + D-Glucose (R00801, EC 3.2.1.20, 3.2.1.26). Catalysed by alpha-glucosidase: Eab7_0249; beta-fructofuranosidase: sacA (Eab7_0680).
(S)-3-Methyl-2-oxopentanoic acid + Enzyme N6-(lipoyl)lysine <=> [Dihydrolipoyllysine-residue (2-methylpropanoyl)transferase] S-(2-methylbutanoyl)dihydrolipoyllysine + CO2 (R04225, EC 1.2.4.4). Catalysed by 2-oxoisovalerate dehydrogenase E1 component subunit alpha: pdhA (Eab7_0361), Eab7_0889; 2-oxoisovalerate dehydrogenase E1 component subunit beta: pdhB (Eab7_0360), Eab7_0890.
Enzyme N6-(dihydrolipoyl)lysine + NAD+ <=> Enzyme N6-(lipoyl)lysine + NADH + H+ (R07618, EC 1.8.1.4). Catalysed by dihydrolipoyl dehydrogenase: pdhD, Eab7_0888, Eab7_1857.
Sinigrin-6-phosphate + H2O <=> Allyl isothiocyanate + Sulfate + D-Glucose 6-phosphate (R13792, EC 3.2.1.86). Catalysed by 6-phospho-beta-glucosidase: Eab7_1350.

Other genes on the map
nos (Eab7_0319): Nitric oxide synthase oxygenase [K00491; EC 1.14.14.47]
plsX (Eab7_1761): Phosphate acyltransferase [K03621; EC 2.3.1.274]
Eab7_2390: Mannosyl-glycoprotein endo-beta-N-acetylglucosaminidase [K23989; EC 3.2.1.96]

Name of this pathway: Biosynthesis of secondary metabolites - Exiguobacterium antarcticum
KEGG pathway ean01110

Modules complete in this genome
Cysteine biosynthesis, serine => cysteine (M00021)
Shikimate pathway, phosphoenolpyruvate + erythrose-4P => chorismate (M00022)
Tryptophan biosynthesis, chorismate => tryptophan (M00023)
Riboflavin biosynthesis, plants and bacteria, GTP => riboflavin/FMN/FAD (M00125)
Histidine biosynthesis, PRPP => histidine (M00026)
Pantothenate biosynthesis, valine/L-aspartate => pantothenate (M00119)
